One subsystem of Lactobacillus paracasei strain CAUH35 (Tjmoutinho/Lactobacillus), a genome-scale metabolic model of Lacticaseibacillus paracasei: 5 reactions and 6 genes.
The model file names no subsystems; reactions are grouped by the subsystem or pathway that their identifiers have in BiGG, VMH, KEGG or MetaCyc, so a group may be only a fragment of its pathway.

- H2O + Cys-Gly <-> Glycine + L-Cysteine in the cytosol. L-cysteinylglycine dipeptidase (EC 3.4.11.1, 3.4.11.2, 3.4.11.23), encoded by 1597_._19_._peg_._1057 or (1597_._19_._peg_._1621 or 1597_._19_._peg_._305).
- ATP + L-Glutamate + L-Cysteine -> ADP + Phosphate + H+ + gamma-Glutamylcysteine in the cytosol. L-Glutamate:L-cysteine gamma-ligase (ADP-forming) (EC 6.3.2.2), encoded by 1597_._19_._peg_._1171.
- L-Glutamate + Cys-Gly -> H2O + GSH in the cytosol. glutathione gamma-glutamylaminopeptidase (EC 2.3.2.2, 3.4.19.13), no gene assigned.
- H2O2 + 2 GSH -> 2 H2O + Oxidized glutathione in the cytosol. Glutathione:hydrogen-peroxide oxidoreductase (EC 1.11.1.9), encoded by 1597_._19_._peg_._813 or 1597_._19_._peg_._813.
- 2 GSH + H2S2O3 <-> H+ + Sulfite + Oxidized glutathione + H2S in the cytosol. Thiosulfate:thiol sulfurtransferase (EC 2.8.1.3), encoded by 1597_._19_._peg_._1265.

Subsystem: Glutathione metabolism